One subsystem of unknown_taxon_SEED_model (freiburgermsu/CommScores), a genome-scale metabolic model of an organism or community that the file does not name: 7 reactions and 14 genes.
The model file names no subsystems; reactions are grouped by the subsystem or pathway that their identifiers have in BiGG, VMH, KEGG or MetaCyc, so a group may be only a fragment of its pathway.

reaction | equation | compartment | EC | gene rule | PMID
nitrous oxide NAD plus oxidoreductase | NADH [cytosol] + H+ [cytosol] + 2 NO [extracellular] → H2O [cytosol] + NAD [cytosol] + Nitrous oxide [extracellular] | several | 1.7.1.14 | EL_S16_assembly.RAST.CDS.1340 or EL_S16_assembly.RAST.CDS.1340_mRNA | -
ammonium-hydroxide:NADP+ oxidoreductase | 3 NADH + 5 H+ + Nitrite → 2 H2O + 3 NAD + NH3 | cytosol | 1.6.6.-, 1.7.1.15, 1.7.1.4 | (EL_S16_assembly.RAST.CDS.3088 or EL_S16_assembly.RAST.CDS.3088_mRNA) and (EL_S16_assembly.RAST.CDS.3089 or EL_S16_assembly.RAST.CDS.3089_mRNA) | -
carbonate hydro lyase carbon dioxide forming | H+ + H2CO3 ⇌ H2O + CO2 | cytosol | 4.2.1.1 | EL_S16_assembly.RAST.CDS.2005 or EL_S16_assembly.RAST.CDS.2005_mRNA or EL_S16_assembly.RAST.CDS.3692 or EL_S16_assembly.RAST.CDS.3692_mRNA | -
ammonia NAD plus oxidoreductase | H2O + NAD + NH3 ⇌ NADH + 2 H+ + Hydroxylamine | cytosol | 1.7.1.10, 1.7.99.1 | EL_S16_assembly.RAST.CDS.508 or EL_S16_assembly.RAST.CDS.508_mRNA | -
Nitrite reductase NADPH | 3 NADPH + 5 H+ + Nitrite → 2 H2O + 3 NADP + NH3 | cytosol | 1.7.1.4 | (EL_S16_assembly.RAST.CDS.3088 or EL_S16_assembly.RAST.CDS.3088_mRNA) and (EL_S16_assembly.RAST.CDS.3089 or EL_S16_assembly.RAST.CDS.3089_mRNA) | -
Cyanate C-N-lyase | H+ + H2CO3 + Cyanate ⇌ CO2 + Carbamate | cytosol | 4.2.1.104 | EL_S16_assembly.RAST.CDS.3693 or EL_S16_assembly.RAST.CDS.3693_mRNA | -
carbamate hydro-lyase | 2 H+ + Carbamate → CO2 + NH3 | cytosol | 3.5.1.110, 4.2.1.104 | EL_S16_assembly.RAST.CDS.3693 or EL_S16_assembly.RAST.CDS.3693_mRNA | -

Genes: EL_S16_assembly.RAST.CDS.1340, EL_S16_assembly.RAST.CDS.1340_mRNA, EL_S16_assembly.RAST.CDS.3088, EL_S16_assembly.RAST.CDS.3088_mRNA, EL_S16_assembly.RAST.CDS.3089, EL_S16_assembly.RAST.CDS.3089_mRNA, EL_S16_assembly.RAST.CDS.3693, EL_S16_assembly.RAST.CDS.3693_mRNA, EL_S16_assembly.RAST.CDS.2005, EL_S16_assembly.RAST.CDS.2005_mRNA, EL_S16_assembly.RAST.CDS.3692, EL_S16_assembly.RAST.CDS.3692_mRNA, EL_S16_assembly.RAST.CDS.508, EL_S16_assembly.RAST.CDS.508_mRNA

Subsystem: Nitrogen metabolism